# Biosynthesis of secondary metabolites - Amaranthus tricolor (tampala) (part 6 of 6)
KEGG pathway atri01110
Organism: Amaranthus tricolor (tampala) (Eukaryotes > Plants > Eudicots > Amaranth family)
Projected from a reference pathway through KEGG orthologs, so not all of it need apply to this organism.

Further reactions
  Cadaverine <=> 5-Aminopentanal. Cadaverine + H2O + Oxygen <=> 5-Aminopentanal + Ammonia + Hydrogen peroxide (R06740, EC 1.4.3.21). Catalysed by primary-amine oxidase: 130800052, 130805152, 130820282, 130825294.
  AMP <=> ADP. ADP + H2O <=> AMP + Orthophosphate (R00122, EC 3.6.1.5). Catalysed by apyrase: 130809085, 130814537; apyrase: 130797756.
  AMP <=> ADP. ATP + AMP <=> 2 ADP (R00127, EC 2.7.4.3). Catalysed by adenylate kinase: 130797433, 130797687, 130798790, 130799973, 130800611, 130802695, 130809971, 130812649, 130817731; adenylate kinase: 130825083.
  AMP <=> IMP. AMP + H2O <=> IMP + Ammonia (R00181, EC 3.5.4.6). Catalysed by AMP deaminase: 130800031, 130804758, 130821811.
  IMP <=> 1-(5'-Phosphoribosyl)-5-formamido-4-imidazolecarboxamide. IMP + H2O <=> 1-(5'-Phosphoribosyl)-5-formamido-4-imidazolecarboxamide (R01127, EC 3.5.4.10). Catalysed by phosphoribosylaminoimidazolecarboxamide formyltransferase / IMP cyclohydrolase: 130799646.
  IMP <=> Xanthosine 5'-phosphate. IMP + NAD+ + H2O <=> Xanthosine 5'-phosphate + NADH + H+ (R01130, EC 1.1.1.205). Catalysed by IMP dehydrogenase: 130825437.
  Xanthosine 5'-phosphate <=> Xanthine. Xanthosine 5'-phosphate + Diphosphate <=> Xanthine + 5-Phospho-alpha-D-ribose 1-diphosphate (R02142, EC 2.4.2.8). Catalysed by hypoxanthine phosphoribosyltransferase: 130810093.
  Xanthosine 5'-phosphate <=> Xanthosine. Xanthosine 5'-phosphate + H2O <=> Xanthosine + Orthophosphate (R02719, EC 3.1.3.5). Catalysed by 5'/3'-nucleotidase: 130813221, 130816020, 130824421.
  L-Asparagine <=> L-Aspartate. L-Asparagine + H2O <=> L-Aspartate + Ammonia (R00485, EC 3.5.1.1). Catalysed by L-asparaginase / beta-aspartyl-peptidase: 130798415, 130800287, 130825194.
  Sulfate <=> Adenylyl sulfate. ATP + Sulfate <=> Diphosphate + Adenylyl sulfate (R00529, EC 2.7.7.4). Catalysed by 3'-phosphoadenosine 5'-phosphosulfate synthase: 130810356, 130825242.
  L-Asparagine <=> L-Aspartate. ATP + L-Aspartate + L-Glutamine + H2O <=> AMP + Diphosphate + L-Asparagine + L-Glutamate (R00578, EC 6.3.5.4). Catalysed by asparagine synthase (glutamine-hydrolysing): 130808220, 130820151.
  N-Acetylornithine <=> L-Ornithine. N-Acetylornithine + H2O <=> Acetate + L-Ornithine (R00669, EC 3.5.1.14, 3.5.1.16). Catalysed by acetylornithine deacetylase: 130800905; aminoacylase: 130804387, 130805217, 130825588.
  (S)-Lactate <=> Pyruvate. (S)-Lactate + NAD+ <=> Pyruvate + NADH + H+ (R00703, EC 1.1.1.27). Catalysed by L-lactate dehydrogenase: 130799838, 130804039.
  Ethanol <=> Acetaldehyde. Ethanol + NADP+ <=> Acetaldehyde + NADPH + H+ (R00746, EC 1.1.1.2). Catalysed by alcohol dehydrogenase (NADP+): 130805263.
  Ethanol <=> Acetaldehyde. Ethanol + NAD+ <=> Acetaldehyde + NADH + H+ (R00754, EC 1.1.1.1). Catalysed by alcohol dehydrogenase: 130824381; S-(hydroxymethyl)glutathione dehydrogenase / alcohol dehydrogenase: 130797442, 130797443, 130813185, 130827720; alcohol dehydrogenase class-P: 130811509, 130813130.
  5-Phosphoribosylamine <=> 5-Phospho-alpha-D-ribose 1-diphosphate. 5-Phosphoribosylamine + Diphosphate + L-Glutamate <=> L-Glutamine + 5-Phospho-alpha-D-ribose 1-diphosphate + H2O (R01072, EC 2.4.2.14). Catalysed by amidophosphoribosyltransferase: 130801514.
  L-Leucine <=> 4-Methyl-2-oxopentanoate. L-Leucine + 2-Oxoglutarate <=> 4-Methyl-2-oxopentanoate + L-Glutamate (R01090, EC 2.6.1.42). Catalysed by branched-chain amino acid aminotransferase: 130798111, 130807370, 130810563, 130814812.
  Butanoyl-CoA <=> Crotonoyl-CoA. Butanoyl-CoA + FAD <=> FADH2 + Crotonoyl-CoA (R01175, EC 1.3.3.6, 1.3.8.7). Catalysed by acyl-CoA oxidase: 130801245, 130804752, 130806765, 130820171; acyl-CoA dehydrogenase: 130817706.
  L-Asparagine <=> 3-Cyano-L-alanine. L-Asparagine <=> 3-Cyano-L-alanine + H2O (R01267, EC 3.5.5.4, 4.2.1.65). Catalysed by beta-cyano-L-alanine hydratase/nitrilase: 130812714.
  Phenyllactate <=> Phenylpyruvate. Phenyllactate + NAD+ <=> Phenylpyruvate + NADH + H+ (R01370, EC 1.1.1.237). Catalysed by hydroxyphenylpyruvate reductase: 130805325.
  Phenyllactate <=> Phenylpyruvate. Phenyllactate + NADP+ <=> Phenylpyruvate + NADPH + H+ (R01371, EC 1.1.1.237). Catalysed by hydroxyphenylpyruvate reductase: 130805325.
  alpha-D-Glucose <=> beta-D-Glucose (R01602, EC 5.1.3.3). Catalysed by aldose 1-epimerase: 130798521, 130801914.
  beta-D-Glucose <=> beta-D-Glucose 6-phosphate. ATP + beta-D-Glucose <=> ADP + beta-D-Glucose 6-phosphate (R01600, EC 2.7.1.1). Catalysed by hexokinase: 130796696, 130800134, 130800141, 130810308, 130815825.
  alpha-D-Glucose <=> alpha-D-Glucose 6-phosphate. ATP + alpha-D-Glucose <=> ADP + alpha-D-Glucose 6-phosphate (R01786, EC 2.7.1.1). Catalysed by hexokinase: 130796696, 130800134, 130800141, 130810308, 130815825.
  (S)-3-Hydroxybutanoyl-CoA <=> Acetoacetyl-CoA. (S)-3-Hydroxybutanoyl-CoA + NAD+ <=> Acetoacetyl-CoA + NADH + H+ (R01975, EC 1.1.1.35). Catalysed by enoyl-CoA hydratase/3-hydroxyacyl-CoA dehydrogenase: 130814976, 130824610, 130825926.
  2-Hexaprenyl-3-methyl-5-hydroxy-6-methoxy-1,4-benzoquinone <=> Ubiquinone-6. 2-Hexaprenyl-3-methyl-5-hydroxy-6-methoxy-1,4-benzoquinone + S-Adenosyl-L-methionine <=> Ubiquinone-6 + S-Adenosyl-L-homocysteine (R02175, EC 2.1.1.64). Catalysed by polyprenyldihydroxybenzoate methyltransferase / 3-demethylubiquinol 3-O-methyltransferase: 130820410.
  N-Acetylornithine <=> N-Acetyl-L-glutamate 5-semialdehyde. N-Acetylornithine + 2-Oxoglutarate <=> N-Acetyl-L-glutamate 5-semialdehyde + L-Glutamate (R02283, EC 2.6.1.11). Catalysed by acetylornithine aminotransferase: 130801953.
  Cinnamaldehyde <=> Cinnamoyl-CoA. Cinnamaldehyde + CoA + NADP+ <=> Cinnamoyl-CoA + NADPH + H+ (R02506, EC 1.2.1.44). Catalysed by cinnamoyl-CoA reductase: 130806397.
  (+)-Neomenthol <=> (-)-Menthone. (+)-Neomenthol + NADP+ <=> (-)-Menthone + NADPH + H+ (R02548, EC 1.1.1.208). Catalysed by (+)-neomenthol dehydrogenase: 130814225.
  Prunasin <=> Mandelonitrile. Prunasin + H2O <=> Mandelonitrile + D-Glucose (R02558, EC 3.2.1.21). Catalysed by beta-glucosidase: 130796923, 130797046, 130797223, 130800334, 130806132, 130808155, 130808879, 130809345, 130814314, 130817404, 130817405, 130818071, 130823712; beta-glucosidase: 130797329, 130799987, 130812812, 130820864, 130826749, 130827110, 130827216; beta-glucosidase: 130807319, 130812639, 130814628.
  Long-chain acyl-CoA <=> Long-chain fatty acid. Long-chain acyl-CoA + H2O <=> Long-chain fatty acid + CoA (R09450, EC 3.1.2.2). Catalysed by acyl-coenzyme A thioesterase 1/2/4: 130811305.
  Long-chain acyl-CoA <=> Wax ester (R09474, EC 2.3.1.20). Catalysed by diacylglycerol/phytol O-acyltransferase: 130797236, 130823738.
  Long-chain acyl-CoA <=> Long-chain alcohol. Long-chain acyl-CoA + 2 NADPH + 2 H+ <=> Long-chain alcohol + 2 NADP+ + CoA (R10104, EC 1.2.1.84). Catalysed by alcohol-forming fatty acyl-CoA reductase: 130812605, 130816092, 130816093, 130821225, 130824347, 130827541.
  Tropine <=> Tropinone. Tropine + NADP+ <=> Tropinone + NADPH + H+ (R02832, EC 1.1.1.206). Catalysed by tropinone reductase I: 130802509, 130802510, 130803571, 130810460, 130826842, 130828869.
  Prunasin <=> Amygdalin. Prunasin + D-Glucose <=> Amygdalin + H2O (R02985, EC 3.2.1.21). Catalysed by beta-glucosidase: 130796923, 130797046, 130797223, 130800334, 130806132, 130808155, 130808879, 130809345, 130814314, 130817404, 130817405, 130818071, 130823712; beta-glucosidase: 130797329, 130799987, 130812812, 130820864, 130826749, 130827110, 130827216; beta-glucosidase: 130807319, 130812639, 130814628.
  (S)-3-Hydroxybutanoyl-CoA <=> Crotonoyl-CoA. (S)-3-Hydroxybutanoyl-CoA <=> Crotonoyl-CoA + H2O (R03026, EC 4.2.1.17). Catalysed by enoyl-CoA hydratase: 130825223; enoyl-CoA hydratase/3-hydroxyacyl-CoA dehydrogenase: 130814976, 130824610, 130825926.
  (S)-2-Methylbutanoyl-CoA <=> 2-Methylbut-2-enoyl-CoA. (S)-2-Methylbutanoyl-CoA + Acceptor <=> 2-Methylbut-2-enoyl-CoA + Reduced acceptor (R03172, EC 1.3.8.7). Catalysed by acyl-CoA dehydrogenase: 130817706.
  Links (S)-2-Methylbutanoyl-CoA and CoA. (S)-2-Methylbutanoyl-CoA + Enzyme N6-(dihydrolipoyl)lysine <=> CoA + [Dihydrolipoyllysine-residue (2-methylpropanoyl)transferase] S-(2-methylbutanoyl)dihydrolipoyllysine (R03174, EC 2.3.1.168). Catalysed by 2-oxoisovalerate dehydrogenase E2 component (dihydrolipoyl transacylase): 130817795.
  (R)-3-(4-Hydroxyphenyl)lactate <=> 3-(4-Hydroxyphenyl)pyruvate. (R)-3-(4-Hydroxyphenyl)lactate + NAD+ <=> 3-(4-Hydroxyphenyl)pyruvate + NADH + H+ (R03337, EC 1.1.1.237). Catalysed by hydroxyphenylpyruvate reductase: 130805325.
  (R)-3-(4-Hydroxyphenyl)lactate <=> 3-(4-Hydroxyphenyl)pyruvate. (R)-3-(4-Hydroxyphenyl)lactate + NADP+ <=> 3-(4-Hydroxyphenyl)pyruvate + NADPH + H+ (R03339, EC 1.1.1.237). Catalysed by hydroxyphenylpyruvate reductase: 130805325.
  Lathosterol <=> 5alpha-Cholest-8-en-3beta-ol (R03353, EC 5.3.3.5). Catalysed by cholestenol Delta-isomerase: 130815529, 130815990, 130828213.
  (3Z)-Phytochromobilin <=> Biliverdin. (3Z)-Phytochromobilin + 2 Oxidized ferredoxin <=> Biliverdin + 2 Reduced ferredoxin (R03678, EC 1.3.7.4). Catalysed by phytochromobilin:ferredoxin oxidoreductase: 130815023.
  5-Phosphoribosylamine <=> 5'-Phosphoribosylglycinamide. ATP + 5-Phosphoribosylamine + Glycine <=> ADP + Orthophosphate + 5'-Phosphoribosylglycinamide (R04144, EC 6.3.4.13). Catalysed by phosphoribosylamine---glycine ligase: 130814074.
  5'-Phosphoribosylglycinamide <=> 5'-Phosphoribosyl-N-formylglycinamide. 10-Formyltetrahydrofolate + 5'-Phosphoribosylglycinamide <=> Tetrahydrofolate + 5'-Phosphoribosyl-N-formylglycinamide (R04325, EC 2.1.2.2). Catalysed by phosphoribosylglycinamide formyltransferase: 130810504.
  5'-Phosphoribosyl-N-formylglycinamide <=> 2-(Formamido)-N1-(5'-phosphoribosyl)acetamidine. ATP + 5'-Phosphoribosyl-N-formylglycinamide + L-Glutamine + H2O <=> ADP + Orthophosphate + 2-(Formamido)-N1-(5'-phosphoribosyl)acetamidine + L-Glutamate (R04463, EC 6.3.5.3). Catalysed by phosphoribosylformylglycinamidine synthase: 130804584.
  2-(Formamido)-N1-(5'-phosphoribosyl)acetamidine <=> Aminoimidazole ribotide. ATP + 2-(Formamido)-N1-(5'-phosphoribosyl)acetamidine <=> ADP + Orthophosphate + Aminoimidazole ribotide (R04208, EC 6.3.3.1). Catalysed by phosphoribosylformylglycinamidine cyclo-ligase: 130806747.
  1-(5-Phospho-D-ribosyl)-5-amino-4-imidazolecarboxylate <=> Aminoimidazole ribotide. 1-(5-Phospho-D-ribosyl)-5-amino-4-imidazolecarboxylate <=> Aminoimidazole ribotide + CO2 (R04209, EC 4.1.1.21). Catalysed by phosphoribosylaminoimidazole carboxylase: 130814669.
  1-(5-Phospho-D-ribosyl)-5-amino-4-imidazolecarboxylate <=> 1-(5'-Phosphoribosyl)-5-amino-4-(N-succinocarboxamide)-imidazole. ATP + 1-(5-Phospho-D-ribosyl)-5-amino-4-imidazolecarboxylate + L-Aspartate <=> ADP + Orthophosphate + 1-(5'-Phosphoribosyl)-5-amino-4-(N-succinocarboxamide)-imidazole (R04591, EC 6.3.2.6). Catalysed by phosphoribosylaminoimidazole-succinocarboxamide synthase: 130810643.
  1-(5'-Phosphoribosyl)-5-amino-4-(N-succinocarboxamide)-imidazole <=> 1-(5'-Phosphoribosyl)-5-amino-4-imidazolecarboxamide. 1-(5'-Phosphoribosyl)-5-amino-4-(N-succinocarboxamide)-imidazole <=> Fumarate + 1-(5'-Phosphoribosyl)-5-amino-4-imidazolecarboxamide (R04559, EC 4.3.2.2). Catalysed by adenylosuccinate lyase: 130813045.
  1-(5'-Phosphoribosyl)-5-amino-4-imidazolecarboxamide <=> 1-(5'-Phosphoribosyl)-5-formamido-4-imidazolecarboxamide. 10-Formyltetrahydrofolate + 1-(5'-Phosphoribosyl)-5-amino-4-imidazolecarboxamide <=> Tetrahydrofolate + 1-(5'-Phosphoribosyl)-5-formamido-4-imidazolecarboxamide (R04560, EC 2.1.2.3). Catalysed by phosphoribosylaminoimidazolecarboxamide formyltransferase / IMP cyclohydrolase: 130799646.
  (2S,3S)-3-Hydroxy-2-methylbutanoyl-CoA <=> 2-Methylbut-2-enoyl-CoA. (2S,3S)-3-Hydroxy-2-methylbutanoyl-CoA <=> 2-Methylbut-2-enoyl-CoA + H2O (R04204, EC 4.2.1.17). Catalysed by enoyl-CoA hydratase: 130825223.
  (-)-Jasmonic acid <=> Methyl jasmonate. S-Adenosyl-L-methionine + (-)-Jasmonic acid <=> S-Adenosyl-L-homocysteine + Methyl jasmonate (R05759, EC 2.1.1.141). Catalysed by jasmonate O-methyltransferase: 130809498, 130809789.
  Divinyl chlorophyllide a <=> Chlorophyllide. Divinyl chlorophyllide a + NADPH + H+ <=> Chlorophyllide + NADP+ (R06272, EC 1.3.1.75). Catalysed by divinyl chlorophyllide a 8-vinyl-reductase: 130828237.
  Chlorophyllide <=> Protochlorophyllide. Chlorophyllide + NADP+ <=> Protochlorophyllide + NADPH + H+ (R03845, EC 1.3.1.33). Catalysed by protochlorophyllide reductase: 130805020, 130807324, 130817564.
  Protochlorophyllide <=> Divinylprotochlorophyllide. Divinylprotochlorophyllide + NADPH + H+ <=> Protochlorophyllide + NADP+ (R06896, EC 1.3.1.75). Catalysed by divinyl chlorophyllide a 8-vinyl-reductase: 130828237.
  Chlorophyllide <=> Chlorophyll a. Chlorophyll a + H2O <=> Chlorophyllide + Phytol (R05618, EC 3.1.1.14). Catalysed by chlorophyllase: 130803877, 130825228.
  Chlorophyll a <=> Pheophytin a. Chlorophyll a + 2 H+ <=> Pheophytin a + Magnesium cation (R08584, EC 4.99.1.10). Catalysed by magnesium dechelatase: 130800522, 130803937, 130811507.
  Chlorophyllide <=> Chlorophyll a. Chlorophyllide + Phytyl diphosphate <=> Chlorophyll a + Diphosphate (R06284, EC 2.5.1.62). Catalysed by chlorophyll/bacteriochlorophyll a synthase: 130800030, 130804760.
  Chlorophyllide <=> 7(1)-Hydroxychlorophyllide a. Chlorophyllide + Oxygen + NADPH + H+ <=> 7(1)-Hydroxychlorophyllide a + H2O + NADP+ (R08203, EC 1.14.13.122). Catalysed by chlorophyllide a oxygenase: 130809823.
  7(1)-Hydroxychlorophyllide a <=> Chlorophyllide b. 7(1)-Hydroxychlorophyllide a + Oxygen + NADPH + H+ <=> Chlorophyllide b + 2 H2O + NADP+ (R08204, EC 1.14.13.122). Catalysed by chlorophyllide a oxygenase: 130809823.
  Chlorophyllide b <=> Chlorophyll b. Chlorophyllide b + Phytyl diphosphate <=> Chlorophyll b + Diphosphate (R09067, EC 2.5.1.62). Catalysed by chlorophyll/bacteriochlorophyll a synthase: 130800030, 130804760.
  Chlorophyll b <=> 7(1)-Hydroxychlorophyll a. 7(1)-Hydroxychlorophyll a + NAD+ <=> Chlorophyll b + NADH + H+ (R09069, EC 1.1.1.294). Catalysed by chlorophyll(ide) b reductase: 130816150, 130817285.
  7(1)-Hydroxychlorophyll a <=> Chlorophyll a. 7(1)-Hydroxychlorophyll a + 2 Reduced ferredoxin + 2 H+ <=> Chlorophyll a + 2 Oxidized ferredoxin + H2O (R09071, EC 1.17.7.2). Catalysed by 7-hydroxymethyl chlorophyll a reductase: 130818040.
  Chlorophyll b <=> 7(1)-Hydroxychlorophyll a. 7(1)-Hydroxychlorophyll a + NADP+ <=> Chlorophyll b + NADPH + H+ (R09070, EC 1.1.1.294). Catalysed by chlorophyll(ide) b reductase: 130816150, 130817285.
  Chlorophyllide b <=> Chlorophyll b. Chlorophyll b + H2O <=> Chlorophyllide b + Phytol (R09068, EC 3.1.1.14). Catalysed by chlorophyllase: 130803877, 130825228.
  7(1)-Hydroxychlorophyllide a <=> Chlorophyllide b. 7(1)-Hydroxychlorophyllide a + NAD+ <=> Chlorophyllide b + NADH + H+ (R08914, EC 1.1.1.294). Catalysed by chlorophyll(ide) b reductase: 130816150, 130817285.
  7(1)-Hydroxychlorophyllide a <=> Chlorophyllide b. 7(1)-Hydroxychlorophyllide a + NADP+ <=> Chlorophyllide b + NADPH + H+ (R08915, EC 1.1.1.294). Catalysed by chlorophyll(ide) b reductase: 130816150, 130817285.
  Chlorophyllide <=> Pheophorbide a. Chlorophyllide + 2 H+ <=> Pheophorbide a + Magnesium cation (R09033, EC 4.99.1.10). Catalysed by magnesium dechelatase: 130800522, 130803937, 130811507.
  Pheophorbide a <=> Red chlorophyll catabolite. Pheophorbide a + 2 Reduced ferredoxin + 2 H+ + Oxygen <=> Red chlorophyll catabolite + 2 Oxidized ferredoxin (R08921, EC 1.14.15.17). Catalysed by pheophorbide a oxygenase: 130806216.
  Bacteriochlorophyllide a <=> Geranylgeranyl bacteriochlorophyllide a. Geranylgeranyl diphosphate + Bacteriochlorophyllide a <=> Geranylgeranyl bacteriochlorophyllide a + Diphosphate (R11514, EC 2.5.1.133). Catalysed by chlorophyll/bacteriochlorophyll a synthase: 130800030, 130804760.
  Divinyl chlorophyllide a <=> Divinylprotochlorophyllide. Divinyl chlorophyllide a + NADP+ <=> Divinylprotochlorophyllide + NADPH + H+ (R06286, EC 1.3.1.33). Catalysed by protochlorophyllide reductase: 130805020, 130807324, 130817564.
  (-)-Epiafzelechin <=> Pelargonidin. (-)-Epiafzelechin + 2 NADP+ <=> Pelargonidin + 2 NADPH + H+ (R06541, EC 1.3.1.77). Catalysed by anthocyanidin reductase: 130815880.
  (-)-Epicatechin <=> Cyanidin. (-)-Epicatechin + 2 NADP+ <=> Cyanidin + 2 NADPH + H+ (R06542, EC 1.3.1.77). Catalysed by anthocyanidin reductase: 130815880.
  Cyanidin <=> Leucocyanidin. Cyanidin + Succinate + CO2 + 2 H2O <=> Leucocyanidin + 2-Oxoglutarate + Oxygen + H+ (R05036, EC 1.14.20.4). Catalysed by anthocyanidin synthase: 130827755.
  Leucocyanidin <=> Taxifolin. Leucocyanidin + NADP+ <=> Taxifolin + NADPH + H+ (R03636, EC 1.1.1.219). Catalysed by bifunctional dihydroflavonol 4-reductase/flavanone 4-reductase: 130809783.
  Leucocyanidin <=> Taxifolin. Leucocyanidin + 2-Oxoglutarate + Oxygen <=> Taxifolin + Succinate + CO2 + H2O (R05723, EC 1.14.20.4). Catalysed by anthocyanidin synthase: 130827755.
  Leucocyanidin <=> (+)-Catechin. Leucocyanidin + NADPH + H+ <=> (+)-Catechin + NADP+ + H2O (R06532, EC 1.17.1.3). Catalysed by leucoanthocyanidin reductase: 130798457.
  Cyanidin <=> Cyanidin 3-O-glucoside. Cyanidin + UDP-glucose <=> Cyanidin 3-O-glucoside + UDP (R06535, EC 2.4.1.115). Catalysed by anthocyanidin 3-O-glucosyltransferase: 130818663.
  (-)-Epigallocatechin <=> Delphinidin. (-)-Epigallocatechin + 2 NADP+ <=> Delphinidin + 2 NADPH + H+ (R06543, EC 1.3.1.77). Catalysed by anthocyanidin reductase: 130815880.
  Delphinidin <=> Leucodelphinidin. Delphinidin + Succinate + CO2 + 2 H2O <=> Leucodelphinidin + 2-Oxoglutarate + Oxygen + H+ (R05037, EC 1.14.20.4). Catalysed by anthocyanidin synthase: 130827755.
  Leucodelphinidin <=> Dihydromyricetin. Leucodelphinidin + NADP+ <=> Dihydromyricetin + NADPH + H+ (R05038, EC 1.1.1.219). Catalysed by bifunctional dihydroflavonol 4-reductase/flavanone 4-reductase: 130809783.
  Leucodelphinidin <=> (+)-Gallocatechin. Leucodelphinidin + NADPH + H+ <=> (+)-Gallocatechin + NADP+ + H2O (R06533, EC 1.17.1.3). Catalysed by leucoanthocyanidin reductase: 130798457.
  Delphinidin <=> Delphinidin 3-O-glucoside. Delphinidin + UDP-glucose <=> Delphinidin 3-O-glucoside + UDP (R06536, EC 2.4.1.115). Catalysed by anthocyanidin 3-O-glucosyltransferase: 130818663.
  Lathosterol <=> 7-Dehydrocholesterol. Lathosterol + 2 Ferrocytochrome b5 + Oxygen + 2 H+ <=> 7-Dehydrocholesterol + 2 Ferricytochrome b5 + 2 H2O (R07215, EC 1.14.19.20). Catalysed by Delta7-sterol 5-desaturase: 130802273, 130825795, 130825948.
  1,7-Dimethylxanthine <=> 1,7-Dimethyluric acid. 1,7-Dimethylxanthine + Oxygen + H2O <=> 1,7-Dimethyluric acid + Hydrogen peroxide (R07977, EC 1.17.3.2). Catalysed by xanthine dehydrogenase/oxidase: 130828765, 130828882.
  Primary fluorescent chlorophyll catabolite <=> Red chlorophyll catabolite. Primary fluorescent chlorophyll catabolite + 2 Oxidized ferredoxin <=> Red chlorophyll catabolite + 2 Reduced ferredoxin + 2 H+ (R09032, EC 1.3.7.12). Catalysed by red chlorophyll catabolite reductase: 130806401, 130824095.
  Long-chain aldehyde <=> Alkane. Long-chain aldehyde <=> Alkane + CO (R09466, EC 4.1.99.5). Catalysed by aldehyde decarbonylase: 130809722, 130827164.
  (2E,6E)-Farnesol <=> trans,trans-Farnesyl phosphate. (2E,6E)-Farnesol + CTP <=> trans,trans-Farnesyl phosphate + CDP (R09849, EC 2.7.1.216). Catalysed by farnesol kinase: 130805491.
  (+)-Secoisolariciresinol <=> (-)-Lariciresinol. (+)-Secoisolariciresinol + NADP+ <=> (-)-Lariciresinol + NADPH + H+ (R10228, EC 1.23.1.4). Catalysed by pinoresinol/lariciresinol reductase: 130799740.
  (-)-Lariciresinol <=> (-)-Pinoresinol. (-)-Lariciresinol + NADP+ <=> (-)-Pinoresinol + NADPH + H+ (R10227, EC 1.23.1.3). Catalysed by pinoresinol/lariciresinol reductase: 130799740.
  (2E,6E)-Farnesol <=> 2-trans,6-trans-Farnesal. (2E,6E)-Farnesol + NAD+ <=> 2-trans,6-trans-Farnesal + NADH + H+ (R10412, EC 1.1.1.354). Catalysed by NAD+-dependent farnesol dehydrogenase: 130810032.
  Very-long-chain (3R)-3-hydroxyacyl-CoA <=> Very-long-chain 3-oxoacyl-CoA. Very-long-chain (3R)-3-hydroxyacyl-CoA + NADP+ <=> Very-long-chain 3-oxoacyl-CoA + NADPH + H+ (R10826, EC 1.1.1.330). Catalysed by 17beta-estradiol 17-dehydrogenase / very-long-chain 3-oxoacyl-CoA reductase: 130807721, 130820703, 130820704.
  Very-long-chain (3R)-3-hydroxyacyl-CoA <=> Very-long-chain trans-2,3-dehydroacyl-CoA. Very-long-chain (3R)-3-hydroxyacyl-CoA <=> Very-long-chain trans-2,3-dehydroacyl-CoA + H2O (R10827, EC 4.2.1.134). Catalysed by very-long-chain (3R)-3-hydroxyacyl-CoA dehydratase: 130812787, 130820232.
  Very-long-chain trans-2,3-dehydroacyl-CoA <=> Very-long-chain acyl-CoA. Very-long-chain acyl-CoA + NADP+ <=> Very-long-chain trans-2,3-dehydroacyl-CoA + NADPH + H+ (R10828, EC 1.3.1.93). Catalysed by very-long-chain enoyl-CoA reductase: 130802706, 130803610.
  Bacteriochlorophyll a <=> Geranylgeranyl bacteriochlorophyllide a. Bacteriochlorophyll a + 3 NADP+ <=> Geranylgeranyl bacteriochlorophyllide a + 3 NADPH + 3 H+ (R11226, EC 1.3.1.111). Catalysed by geranylgeranyl diphosphate/geranylgeranyl-bacteriochlorophyllide a reductase: 130799128, 130814219.
  Dihydro-4-coumaroyl-CoA <=> Phloretin. Dihydro-4-coumaroyl-CoA + 3 Malonyl-CoA <=> Phloretin + 4 CoA + 3 CO2 (R12117, EC 2.3.1.74). Catalysed by chalcone synthase: 130809194, 130821271.
  9-Hydroxy-12-oxo-10(E),15(Z)-octadecadienoic acid <=> 9-Hydroxy-12-oxo-15(Z)-octadecenoic acid. 9-Hydroxy-12-oxo-10(E),15(Z)-octadecadienoic acid + NADPH + H+ <=> 9-Hydroxy-12-oxo-15(Z)-octadecenoic acid + NADP+ (R12141, EC 1.3.1.-). Catalysed by chloroplastic oxoene reductase: 130798498, 130813038, 130813039, 130813040, 130827933.
  Links (11R)-Carlactonoic acid and (11R)-Methyl carlactonoate. (11R)-Carlactonoic acid + S-Adenosyl-L-methionine <=> (11R)-Methyl carlactonoate + S-Adenosyl-L-homocysteine (R13561, EC 2.1.1.-). Catalysed by carlactonoate methyltransferase: 130808854.
  UDP-glucose <=> D-Glucose 1-phosphate. UDP-glucose + H2O <=> UMP + D-Glucose 1-phosphate (R00287, EC 3.6.1.9). Catalysed by ectonucleotide pyrophosphatase/phosphodiesterase family member 1/3: 130814907, 130824432.
  UDP-glucose <=> D-Glucose 1-phosphate. UTP + D-Glucose 1-phosphate <=> Diphosphate + UDP-glucose (R00289, EC 2.7.7.64, 2.7.7.9). Catalysed by UTP--glucose-1-phosphate uridylyltransferase: 130817477; UDP-sugar pyrophosphorylase: 130818202.
  UDP-glucose <=> Amylose. UDP-glucose + Amylose <=> UDP + Amylose (R00292, EC 2.4.1.242). Catalysed by granule-bound starch synthase: 130801536, 130802646.
  D-Fructose <=> D-Fructose 6-phosphate. ATP + D-Fructose <=> ADP + D-Fructose 6-phosphate (R00760, EC 2.7.1.1, 2.7.1.4). Catalysed by hexokinase: 130796696, 130800134, 130800141, 130810308, 130815825; fructokinase: 130802653, 130810737, 130813054, 130825473.
  UDP-glucose <=> Sucrose 6'-phosphate. UDP-glucose + D-Fructose 6-phosphate <=> UDP + Sucrose 6'-phosphate (R00766, EC 2.4.1.14). Catalysed by sucrose-phosphate synthase: 130802772, 130816016.
  Sucrose 6'-phosphate <=> Sucrose. Sucrose 6'-phosphate + H2O <=> Sucrose + Orthophosphate (R00805, EC 3.1.3.24). Catalysed by sucrose-6-phosphatase: 130797333, 130800491, 130804474.
  Sucrose <=> D-Fructose. Sucrose + H2O <=> D-Fructose + D-Glucose (R00801, EC 3.2.1.20, 3.2.1.26). Catalysed by alpha-glucosidase: 130806566, 130806567, 130806568, 130806569, 130825978; beta-fructofuranosidase: 130799541, 130802400, 130804395, 130806940, 130812956, 130813171, 130827915.
  Sucrose <=> UDP-glucose. UDP-glucose + D-Fructose <=> UDP + Sucrose (R00806, EC 2.4.1.13). Catalysed by sucrose synthase: 130814105, 130814435, 130823694, 130827490, 130828324.
  UDP-glucose <=> alpha,alpha'-Trehalose 6-phosphate. UDP-glucose + alpha-D-Glucose 6-phosphate <=> UDP + alpha,alpha'-Trehalose 6-phosphate (R02737, EC 2.4.1.15). Catalysed by trehalose 6-phosphate synthase/phosphatase: 130801322, 130803207, 130807553, 130813894, 130818238, 130820406, 130824524, 130828827.
  alpha,alpha'-Trehalose 6-phosphate <=> alpha,alpha-Trehalose. alpha,alpha'-Trehalose 6-phosphate + H2O <=> alpha,alpha-Trehalose + Orthophosphate (R02778, EC 3.1.3.12). Catalysed by trehalose 6-phosphate phosphatase: 130799540, 130801636, 130806942, 130807816, 130811208, 130811280, 130825530; trehalose 6-phosphate synthase/phosphatase: 130801322, 130803207, 130807553, 130813894, 130818238, 130820406, 130824524, 130828827.
  Links UDP-glucose and UDP-6-sulfoquinovose. UDP-glucose + Sulfite <=> UDP-6-sulfoquinovose + H2O (R05775, EC 3.13.1.1). Catalysed by UDP-sulfoquinovose synthase: 130797697.
  (S)-3-Methyl-2-oxopentanoic acid + Enzyme N6-(lipoyl)lysine <=> [Dihydrolipoyllysine-residue (2-methylpropanoyl)transferase] S-(2-methylbutanoyl)dihydrolipoyllysine + CO2 (R04225, EC 1.2.4.4). Catalysed by 2-oxoisovalerate dehydrogenase E1 component subunit alpha: 130800341, 130811036, 130823641; 2-oxoisovalerate dehydrogenase E1 component subunit beta: 130817364.
  Prephytoene diphosphate <=> all-trans-Phytoene + Diphosphate (R07270, EC 2.5.1.32). Catalysed by 15-cis-phytoene synthase: 130817530, 130828329, 130828875.
  Episterol + 2 Ferrocytochrome b5 + Oxygen + 2 H+ <=> 5,7,24(28)-Ergostatrienol + 2 Ferricytochrome b5 + 2 H2O (R07505). Catalysed by Delta7-sterol 5-desaturase: 130802273, 130825795, 130825948.
  Enzyme N6-(dihydrolipoyl)lysine + NAD+ <=> Enzyme N6-(lipoyl)lysine + NADH + H+ (R07618, EC 1.8.1.4). Catalysed by dihydrolipoyl dehydrogenase: 130804390, 130804408, 130811506.

Other genes on the map
  130798039: pyruvate, phosphate dikinase, chloroplastic [K01006; EC 2.7.9.1]
  130799136: pyruvate decarboxylase 2 [K01568; EC 4.1.1.1]
  130815299: pyruvate decarboxylase 1-like [K01568; EC 4.1.1.1]
  130812577: N-carbamoylputrescine amidase [K12251; EC 3.5.1.53]
  130815860: cytochrome P450 734A1-like [K15639; EC 1.14.-.-]
  130824174: cytochrome P450 734A1-like [K15639; EC 1.14.-.-]
  130826528: cytochrome P450 734A1-like [K15639; EC 1.14.-.-]
  130804249: cytochrome P450 711A1 [K20771; EC 1.14.-.-]
  130797458: gamma-glutamyl peptidase 5-like isoform X1 [K22314; EC 3.4.19.16]
  130806638: gamma-glutamyl peptidase 5-like isoform X1 [K22314; EC 3.4.19.16]
  130811062: tyramine/3-methoxytyramine hydroxylase [K29214; EC 1.14.-.-]
  130827417: tyramine/3-methoxytyramine hydroxylase [K29214; EC 1.14.-.-]

Modules complete in this genome
  Lysine biosynthesis, DAP aminotransferase pathway, aspartate => lysine (M00527)
  Tocopherol/tocotorienol biosynthesis, homogentisate + phytyl/geranylgeranyl-PP => tocopherol/tocotorienol (M00112)
  Jasmonic acid biosynthesis (M00113)
  Valine/isoleucine biosynthesis, pyruvate => valine / 2-oxobutanoate => isoleucine (M00019)
  Cysteine biosynthesis, serine => cysteine (M00021)
  Shikimate pathway, phosphoenolpyruvate + erythrose-4P => chorismate (M00022)
  Tryptophan biosynthesis, chorismate => tryptophan (M00023)
  Riboflavin biosynthesis, plants and bacteria, GTP => riboflavin/FMN/FAD (M00125)
  Ethylene biosynthesis, methionine => ethylene (M00368)
  C10-C20 isoprenoid biosynthesis, bacteria (M00364)
  C10-C20 isoprenoid biosynthesis, plants (M00366)
  Histidine biosynthesis, PRPP => histidine (M00026)
  Tyrosine biosynthesis, chorismate => arogenate => tyrosine (M00040)
  Flavanone biosynthesis, phenylalanine => naringenin (M00137)
  Flavonoid biosynthesis, naringenin => pelargonidin (M00138)
  Monolignol biosynthesis, phenylalanine/tyrosine => monolignol (M00039)
  Castasterone biosynthesis, plants, campesterol => castasterone (M00371)
  Glyoxylate cycle (M00012)
  Abscisic acid biosynthesis, plants, 9'-cis-neoxanthin/9-cis-violaxanthin => abscisic acid (M00372)
  Ascorbate biosynthesis, plants, fructose-6P => ascorbate (M00114)
  Threonine biosynthesis, aspartate => homoserine => threonine (M00018)
  Heme biosynthesis, plants and bacteria, glutamate => heme (M00121)
  C5 isoprenoid biosynthesis, mevalonate pathway (M00095)
  C5 isoprenoid biosynthesis, non-mevalonate pathway (M00096)
  Lycopene biosynthesis, geranylgeranyl-PP => lycopene (M00097)
  Photorespiration (M00532)
  Leucine biosynthesis, 2-oxoisovalerate => 2-oxoisocaproate (M00432)
  Phenylalanine biosynthesis, chorismate => arogenate => phenylalanine (M00910)
  Gibberellin A12 biosynthesis, plants, GAPP => GA12 (M00927)
  Betacyanin biosynthesis, L-tyrosine => amaranthin (M00961)
  Phytosterol biosynthesis, squalene 2,3-epoxide => campesterol/sitosterol (M00917)
  Phylloquinone biosynthesis, chorismate (+ phytyl-PP) => phylloquinol (M00932)
  Plastoquinone biosynthesis, homogentisate + solanesyl-PP => plastoquinol (M00933)
  Melatonin biosynthesis, plants, tryptophan => serotonin => melatonin (M00936)
  Gibberellin A4/A1 biosynthesis, plants, GA12/GA53 => GA4/GA1 (M00928)
  Lutein biosynthesis, plants, lycopene => lutein (M01040)
  Xanthophyll cycle (M01046)
  Zeaxanthin biosynthesis, lycopene => beta-carotene => zeaxanthin (M01045)

Related pathways
  Glycolysis / Gluconeogenesis; Citrate cycle (TCA cycle); Pentose phosphate pathway; Ascorbate and aldarate metabolism; Cutin, suberine and wax biosynthesis; Steroid biosynthesis; Ubiquinone and other terpenoid-quinone biosynthesis; Arginine biosynthesis; Purine metabolism; Caffeine metabolism; Alanine, aspartate and glutamate metabolism; Glycine, serine and threonine metabolism; Monobactam biosynthesis; Cysteine and methionine metabolism; Valine, leucine and isoleucine degradation; Valine, leucine and isoleucine biosynthesis; Lysine biosynthesis; Histidine metabolism; Tryptophan metabolism; Phenylalanine, tyrosine and tryptophan biosynthesis; Phosphonate and phosphinate metabolism; Cyanoamino acid metabolism; Starch and sucrose metabolism; Glycerophospholipid metabolism; alpha-Linolenic acid metabolism; Glyoxylate and dicarboxylate metabolism; Butanoate metabolism; Riboflavin metabolism; Pantothenate and CoA biosynthesis; Porphyrin metabolism; Terpenoid backbone biosynthesis; Monoterpenoid biosynthesis; Diterpenoid biosynthesis; Brassinosteroid biosynthesis; Carotenoid biosynthesis; Zeatin biosynthesis; Sesquiterpenoid and triterpenoid biosynthesis; Phenylpropanoid biosynthesis; Flavonoid biosynthesis; Anthocyanin biosynthesis; Isoflavonoid biosynthesis; Flavone and flavonol biosynthesis; Stilbenoid, diarylheptanoid and gingerol biosynthesis; Isoquinoline alkaloid biosynthesis; Tropane, piperidine and pyridine alkaloid biosynthesis; Betalain biosynthesis; Glucosinolate biosynthesis; Biosynthesis of various plant secondary metabolites
